Methane metabolism - Rickettsia prowazekii NMRC Madrid E
KEGG pathway rpn00680
Organism: Rickettsia prowazekii NMRC Madrid E (Prokaryotes > Bacteria > Alphaproteobacteria > Rickettsia)
Projected from a reference pathway through KEGG orthologs, so not all of it need apply to this organism.
Class: Metabolism > Energy metabolism

Reactions
Glycine => L-Serine. 5,10-Methylenetetrahydrofolate + Glycine + H2O <=> Tetrahydrofolate + L-Serine (R00945, EC 2.1.2.1). Catalysed by glycine hydroxymethyltransferase: H374_3050.
Oxaloacetate => (S)-Malate. (S)-Malate + NAD+ <=> Oxaloacetate + NADH + H+ (R00342, EC 1.1.1.37). Catalysed by malate dehydrogenase: H374_6970.
Acetate <=> Acetyl phosphate. ATP + Acetate <=> ADP + Acetyl phosphate (R00315, EC 2.7.2.1). Catalysed by acetate kinase: H374_460.
Acetyl phosphate <=> Acetyl-CoA. Acetyl-CoA + Orthophosphate <=> CoA + Acetyl phosphate (R00230, EC 2.3.1.8). Catalysed by phosphate acetyltransferase: H374_470.
(2R)-3-Sulfolactate => 3-Sulfopyruvate. (2R)-3-Sulfolactate + NAD+ <=> 3-Sulfopyruvate + NADH + H+ (R07136, EC 1.1.1.37). Catalysed by malate dehydrogenase: H374_6970.
L-Serine => 5,10-Methylenetetrahydromethanopterin. L-Serine + 5,6,7,8-Tetrahydromethanopterin <=> 5,10-Methylenetetrahydromethanopterin + Glycine + H2O (R09099, EC 2.1.2.1). Catalysed by glycine hydroxymethyltransferase: H374_3050.
